Path2Models BMID000000140550: Dioxin degradation
Organism: Sphingomonas wittichii (strain RW1 / DSM 6014 / JCM 10273)
13 reactions and 58 genes.
The model assigns no subsystems; reactions are grouped by the KEGG pathway of their KEGG reaction, so a group may be only a fragment of its pathway. Arrows are two-way because the pipeline did not curate directions.

- H(+) + NADH(2-) + acetyl-CoA(4-) <=> CoA + acetaldehyde + NAD(+) in the intracellular. acetaldehyde:NAD+ oxidoreductase (CoA-acetylating) (EC 1.2.1.10), encoded by Swit_4924 or MetaCyc_GHZK_5389_MONOMER or MetaCyc_GHZK_4964_MONOMER or MetaCyc_GHZK_232_MONOMER or MetaCyc_GHZK_387_MONOMER or MetaCyc_GHZK_716_MONOMER or MetaCyc_GHZK_761_MONOMER or MetaCyc_GHZK_1015_MONOMER or MetaCyc_GHZK_1098_MONOMER or MetaCyc_GHZK_1566_MONOMER or MetaCyc_GHZK_1608_MONOMER or MetaCyc_GHZK_1626_MONOMER or MetaCyc_GHZK_1639_MONOMER or MetaCyc_GHZK_1712_MONOMER or MetaCyc_GHZK_1744_MONOMER or MetaCyc_GHZK_2000_MONOMER or MetaCyc_GHZK_2087_MONOMER or MetaCyc_GHZK_3052_MONOMER or MetaCyc_GHZK_3071_MONOMER or MetaCyc_GHZK_3275_MONOMER or MetaCyc_GHZK_3564_MONOMER or MetaCyc_GHZK_3799_MONOMER or MetaCyc_GHZK_4348_MONOMER or MetaCyc_GHZK_4419_MONOMER or MetaCyc_GHZK_1661_MONOMER or MetaCyc_GHZK_2134_MONOMER or MetaCyc_GHZK_5267_MONOMER.
- pyruvate + acetaldehyde <=> 4-hydroxy-2-oxopentanoate in the intracellular. 4-hydroxy-2-oxopentanoate pyruvate-lyase (acetaldehyde-forming) (EC 4.1.3.39), encoded by Swit_1641 or Swit_2113 or Swit_4923 or MetaCyc_GHZK_5266_MONOMER or MetaCyc_GHZK_1662_MONOMER or MetaCyc_GHZK_2135_MONOMER.
- H2O + 2-Hydroxy-2,4-pentadienoate <=> 4-hydroxy-2-oxopentanoate in the intracellular. R02601 (EC 4.2.1.-, 4.2.1.80), encoded by Swit_0742 or Swit_3520 or MetaCyc_GHZK_755_MONOMER.
- H(+) + NADH(2-) + biphenyl + dioxygen <=> (1S,2R)-3-phenylcyclohexa-3,5-diene-1,2-diol + NAD(+) in the intracellular. biphenyl,NADH2:oxygen oxidoreductase (2,3-hydroxylating) (EC 1.14.12.18), encoded by Swit_0893 or Swit_0898 or Swit_0969 or Swit_2055 or Swit_2251.
- H(+) + biphenyl + dioxygen + NADPH <=> (1S,2R)-3-phenylcyclohexa-3,5-diene-1,2-diol + NADP(+) in the intracellular. biphenyl,NADH:oxygen oxidoreductase (2,3-hydroxylating) (EC 1.14.12.18), encoded by Swit_0893 or Swit_0898 or Swit_0969 or Swit_2055 or Swit_2251.
- H(+) + dioxygen + NADPH + 4-chlorobiphenyl <=> NADP(+) + (1S,2R)-3-(4-chlorophenyl)cyclohexa-3,5-diene-1,2-diol in the intracellular. R05262 (EC 1.14.12.18), encoded by Swit_0893 or Swit_0898 or Swit_0969 or Swit_2055 or Swit_2251.
- H(+) + NADH(2-) + dioxygen + 4-chlorobiphenyl <=> (1S,2R)-3-(4-chlorophenyl)cyclohexa-3,5-diene-1,2-diol + NAD(+) in the intracellular. biphenyl,NADH:oxygen oxidoreductase (2,3-hydroxylating) (EC 1.14.12.18), encoded by Swit_0893 or Swit_0898 or Swit_0969 or Swit_2055 or Swit_2251.
- H(+) + 2-Hydroxy-6-oxo-6-(4'-chlorophenyl)-hexa-2,4-dienoate <=> dioxygen + 4'-chlorobiphenyl-2,3-diol in the intracellular. 2,3-Dihydroxy-4'-chlorobiphenyl:oxygen 1,2-oxidoreductase (decyclizing) (EC 1.13.11.39), encoded by Swit_4182.
- 2,2',3-trihydroxydiphenyl-ether + dioxygen <=> 2-Hydroxy-6-oxo-6-(2-hydroxyphenoxy)-hexa-2,4-dienoate in the intracellular. R05413 (EC 1.13.11.-), encoded by Swit_4902.
- H(+) + 2-Hydroxy-6-oxo-6-(2-hydroxyphenyl)-hexa-2,4-dienoate <=> biphenyl-2,2',3-triol + dioxygen in the intracellular. R05411 (EC 1.13.11.-), encoded by Swit_4902.
- H(+) + 2,6-Dioxo-6-phenylhexa-3-enoate <=> biphenyl-2,3-diol + dioxygen in the intracellular. Biphenyl-2,3-diol:oxygen 1,2-oxidoreductase (decyclizing) (EC 1.13.11.39), encoded by Swit_4182.
- (3E)-2-oxohex-3-enedioate <=> (3E)-2-oxohex-3-enedioate in the intracellular. R03966 (EC 5.3.2.-, 5.3.2.6), encoded by Swit_3818 or MetaCyc_GHZK_3864_MONOMER.
- H(+) + (3E)-2-oxohex-3-enedioate <=> CO(2) + 2-Hydroxy-2,4-pentadienoate in the intracellular. 4-Oxalocrotonate carboxy-lyase (EC 4.1.1.77), encoded by Swit_0912 or Swit_3521 or MetaCyc_GHZK_926_MONOMER or MetaCyc_GHZK_927_MONOMER or MetaCyc_GHZK_1660_MONOMER or MetaCyc_GHZK_2133_MONOMER or MetaCyc_GHZK_3123_MONOMER or MetaCyc_GHZK_3565_MONOMER or MetaCyc_GHZK_3566_MONOMER or MetaCyc_GHZK_4321_MONOMER or MetaCyc_GHZK_4363_MONOMER or MetaCyc_GHZK_5268_MONOMER or MetaCyc_GHZK_5383_MONOMER.

Genes: Swit_1641, Swit_2113, Swit_4923, MetaCyc_GHZK_5266_MONOMER, MetaCyc_GHZK_1662_MONOMER, MetaCyc_GHZK_2135_MONOMER, Swit_0742, Swit_3520, MetaCyc_GHZK_755_MONOMER, Swit_3818, MetaCyc_GHZK_3864_MONOMER, Swit_0912, Swit_3521, MetaCyc_GHZK_926_MONOMER, MetaCyc_GHZK_927_MONOMER, MetaCyc_GHZK_1660_MONOMER, MetaCyc_GHZK_2133_MONOMER, MetaCyc_GHZK_3123_MONOMER, MetaCyc_GHZK_3565_MONOMER, MetaCyc_GHZK_3566_MONOMER, MetaCyc_GHZK_4321_MONOMER, MetaCyc_GHZK_4363_MONOMER, MetaCyc_GHZK_5268_MONOMER, MetaCyc_GHZK_5383_MONOMER, Swit_4924, MetaCyc_GHZK_5389_MONOMER, MetaCyc_GHZK_4964_MONOMER, MetaCyc_GHZK_232_MONOMER, MetaCyc_GHZK_387_MONOMER, MetaCyc_GHZK_716_MONOMER, MetaCyc_GHZK_761_MONOMER, MetaCyc_GHZK_1015_MONOMER, MetaCyc_GHZK_1098_MONOMER, MetaCyc_GHZK_1566_MONOMER, MetaCyc_GHZK_1608_MONOMER, MetaCyc_GHZK_1626_MONOMER, MetaCyc_GHZK_1639_MONOMER, MetaCyc_GHZK_1712_MONOMER, MetaCyc_GHZK_1744_MONOMER, MetaCyc_GHZK_2000_MONOMER, MetaCyc_GHZK_2087_MONOMER, MetaCyc_GHZK_3052_MONOMER, MetaCyc_GHZK_3071_MONOMER, MetaCyc_GHZK_3275_MONOMER, MetaCyc_GHZK_3564_MONOMER, MetaCyc_GHZK_3799_MONOMER, MetaCyc_GHZK_4348_MONOMER, MetaCyc_GHZK_4419_MONOMER, MetaCyc_GHZK_1661_MONOMER, MetaCyc_GHZK_2134_MONOMER, MetaCyc_GHZK_5267_MONOMER, Swit_0893, Swit_0898, Swit_0969, Swit_2055, Swit_2251, Swit_4182, Swit_4902